Oxidative Phosphorylation in Erythrobacter litoralis
Subsystem of KBase model GCF_001719165.1, a genome-scale metabolic model of Erythrobacter litoralis. It holds 9 reactions and 18 genes.
The model file names no subsystems; reactions are grouped by the subsystem or pathway that their identifiers have in BiGG, VMH, KEGG or MetaCyc, so a group may be only a fragment of its pathway.

1. hydrogenase (ubiquinone-8: 2 protons), EC 1.18.99.1
   2 H+ [cytosol] + H2 [cytosol] + Ubiquinone-8 [cytosol] => 2 H+ [extracellular space] + Ubiquinol-8 [cytosol]
   Genes: Ga0102493_RS03490 and Ga0102493_RS08860

2. succinate dehyrdogenase
   FADH2 + Ubiquinone-8 => FAD + H+ + Ubiquinol-8  (cytosol)
   Genes: (Ga0102493_RS07150 and Ga0102493_RS06825) or Ga0102493_RS06815 or Ga0102493_RS06820

3. quinone reductase, EC 1.6.5.2, 1.6.5.3
   NADH + H+ + 2-Demethylmenaquinone 8 => NAD + 2-Demethylmenaquinol 8  (cytosol)
   Genes: (Ga0102493_RS05415 and Ga0102493_RS09105 and Ga0102493_RS10025) or Ga0102493_RS09780

4. NAD(P) transhydrogenase, EC 1.6.1.1
   NADH [cytosol] + NADP [cytosol] + 2 H+ [extracellular space] <=> NAD [cytosol] + NADPH [cytosol] + 2 H+ [cytosol]
   Genes: Ga0102493_RS11155 and Ga0102493_RS11150 and Ga0102493_RS11145

5. lactate oxidation, EC 1.1.2.3
   L-Lactate + Ubiquinone-8 => Pyruvate + Ubiquinol-8  (cytosol)
   Genes: Ga0102493_RS08455

6. NADH dehydrogenase (menaquinone-8 & 0 protons), EC 1.6.5.3
   NADH + H+ + Menaquinone 8 => NAD + Menaquinol 8  (cytosol)
   Genes: (Ga0102493_RS05415 and Ga0102493_RS09105 and Ga0102493_RS10025) or Ga0102493_RS09780

7. cytochrome oxidase bd (menaquinol-8: 2 protons)
   0.5 O2 [cytosol] + 2 H+ [cytosol] + Menaquinol 8 [cytosol] => H2O [cytosol] + 2 H+ [extracellular space] + Menaquinone 8 [cytosol]
   Genes: Ga0102493_RS00935 or Ga0102493_RS03490 or Ga0102493_RS00930 or Ga0102493_RS03485 or Ga0102493_RS06815

8. glycerol-3-phosphate dehydrogenase (menaquinone-8), EC 1.1.99.5
   Glycerol-3-phosphate + Menaquinone 8 => Glycerone-phosphate + Menaquinol 8  (cytosol)
   Genes: Ga0102493_RS04785

9. L-Lactate dehydrogenase (menaquinone), EC 1.1.2.3
   L-Lactate + Menaquinone 8 => Pyruvate + Menaquinol 8  (cytosol)
   Genes: Ga0102493_RS08455

Genes: Ga0102493_RS03490, Ga0102493_RS08860, Ga0102493_RS07150, Ga0102493_RS06825, Ga0102493_RS06815, Ga0102493_RS06820, Ga0102493_RS05415, Ga0102493_RS09105, Ga0102493_RS10025, Ga0102493_RS09780, Ga0102493_RS11155, Ga0102493_RS11150, Ga0102493_RS11145, Ga0102493_RS08455, Ga0102493_RS04785, Ga0102493_RS00935, Ga0102493_RS00930, Ga0102493_RS03485